# De Novo Triacylglycerol Biosynthesis TG(8:0/a-13:0/21:0) (SMP0145824, PW147493)

Organism: Mus musculus
Category: Metabolite Pathway / Metabolic
Propagated by homology from PW038285

## Description
A triglyceride (TG, triacylglycerol, TAG, or triacylglyceride) is an ester derived from glycerol and three fatty acids. Triglycerides are the main constituents of body fat in humans and other animals, as well as vegetable fat. They are also present in the blood to enable the bidirectional transference of adipose fat and blood glucose from the liver, and are a major component of human skin oils. (Wikipedia) De novo biosynthesis of triglycerides is also known as the phosphatidic acid pathway, and it is mainly associated with the liver and adipose tissue. All membrane-localized enzymes are coloured dark green in the image. First, dihydroxyacetone phosphate (or glycerone phosphate) from glycolysis is used by the cytosolic enzyme glycerol-3-phosphate dehydrogenase [NAD(+)] to synthesize sn-glycerol 3-phosphate. Second, the mitochondrial outer membrane enzyme glycerol-3-phosphate acyltransferase esterifies an acyl-group to the sn-1 position of sn-glycerol 3-phosphate to form 1-acyl-sn-glycerol 3-phosphate (lysophosphatidic acid or LPA). The next three steps are localized to the endoplasmic reticulum membrane. The enzyme 1-acyl-sn-glycerol-3-phosphate acyltransferase converts LPA into phosphatidic acid (1,2-diacyl-sn-glycerol 3-phosphate) by esterifying an acyl-group to the sn-2 position of the glycerol backbone. Next, magnesium-dependent phosphatidate phosphatase catalyzes the conversion of phosphatidic acid into diacylglycerol. Last, the enzyme diacylglycerol O-acyltransferase synthesizes triacylglycerol from diacylglycerol and a fatty acyl-CoA.

## Proteins
Glycerol-3-phosphate dehydrogenase [NAD(+)], cytoplasmic (Gpd1, P13707); Glycerol-3-phosphate dehydrogenase [NAD(+)], cytoplasmic (Gpd1, Q5DTS5); Glycerol-3-phosphate acyltransferase; 1-acyl-sn-glycerol-3-phosphate acyltransferase

## Genes in the diagram
Gpam, Agpat1, Lpin1, Dgat1

## Metabolites
Anteisotridecanoyl-CoA; Coenzyme A; DG(8:0/a-13:0/0:0); Dihydroxyacetone phosphate; Glycerol 3-phosphate; Heneicosanoyl-CoA; Hydrogen Ion; LysoPA(8:0/0:0); NAD; NADH; Octanoyl-CoA; PA(8:0/a-13:0); Phosphate; TG(8:0/a-13:0/21:0); Water

## Reactions among these elements
1. Dihydroxyacetone phosphate + NADH => Glycerol 3-phosphate + NAD; enzyme: Glycerol-3-phosphate dehydrogenase [NAD(+)], cytoplasmic (Gpd1)
2. Octanoyl-CoA + Glycerol 3-phosphate => Coenzyme A + LysoPA(8:0/0:0); enzyme: Glycerol-3-phosphate acyltransferase (Gpam)
3. LysoPA(8:0/0:0) + Anteisotridecanoyl-CoA => Coenzyme A + PA(8:0/a-13:0); enzyme: 1-Acyl-sn-glycerol-3-phosphate acyltransferase (Agpat2)
4. PA(8:0/a-13:0) + Water => DG(8:0/a-13:0/0:0) + Phosphate; enzyme: Phosphatidate phosphatase (Lpin1)
5. DG(8:0/a-13:0/0:0) + Heneicosanoyl-CoA => TG(8:0/a-13:0/21:0) + Coenzyme A; enzyme: Diacylglycerol O-acyltransferase

## References
PMID 3027100, PMID 3755721, PMID 3015943, PMID 1721057, PMID 16682971, PMID 16141072, PMID 9299423, PMID 14656967, PMID 15367102, PMID 11792863, PMID 11138012, PMID 9789033